Fatty Acid Degradation in Secundilactobacillus kimchicus JCM 15530
Subsystem of Lactobacillus kimchicus JCM 15530 (Tjmoutinho/Lactobacillus), a genome-scale metabolic model of Secundilactobacillus kimchicus JCM 15530. It holds 3 reactions and 7 genes.
The model file names no subsystems; reactions are grouped by the subsystem or pathway that their identifiers have in BiGG, VMH, KEGG or MetaCyc, so a group may be only a fragment of its pathway.

reaction | equation | compartment | EC | gene rule | PMID
rxn01451_c: (S)-3-Hydroxybutanoyl-CoA:NAD+ oxidoreductase | NAD + (S)-3-Hydroxybutyryl-CoA <=> NADH + H+ + Acetoacetyl-CoA | cytosol | 1.1.1.211, 1.1.1.35 | 1302272_._5_._peg_._2471 or 1302272_._5_._peg_._2471 | -
rxn00178_c: Acetyl-CoA:acetyl-CoA C-acetyltransferase | 2 Acetyl-CoA <=> CoA + Acetoacetyl-CoA | cytosol | 2.3.1.9 | 1302272_._5_._peg_._1733 or 1302272_._5_._peg_._1733 | -
rxn05871_c: primary_alcohol:NAD+ oxidoreductase | NAD + 1-Alcohol <=> NADH + H+ + RCHO | cytosol | 1.1.1.1, 1.1.1.71 | 1302272_._5_._peg_._151 or 1302272_._5_._peg_._1571 or 1302272_._5_._peg_._2099 or 1302272_._5_._peg_._715 or 1302272_._5_._peg_._817 | -